One subsystem of KBase model GCF_000214375.1, a genome-scale metabolic model of Treponema primitia ZAS-2: 5 reactions and 4 genes.
The model file names no subsystems; reactions are grouped by the subsystem or pathway that their identifiers have in BiGG, VMH, KEGG or MetaCyc, so a group may be only a fragment of its pathway.

reaction | equation | compartment | EC | gene rule | PMID
ATP:propanoate adenylyltransferase | PPi + Propionyladenylate -> ATP + Propionate | cytosol | 6.2.1.1, 6.2.1.17 | TREPR_RS10720 and TREPR_RS00560 | -
Propanoate:CoA ligase (ADP-forming) | ATP + CoA + Propionate <-> ADP + Phosphate + Propionyl-CoA | cytosol | 6.2.1.13 | TREPR_RS10720 and TREPR_RS00560 | -
propanoyl-CoA:phosphate propanoyltransferase | Phosphate + Propionyl-CoA <-> CoA + Propionyl phosphate | cytosol | 2.3.1.-, 2.3.1.222, 2.3.1.8 | TREPR_RS10530 | -
ATP:propanoate phosphotransferase | ATP + Propionate <-> ADP + Propionyl phosphate | cytosol | 2.7.2.1, 2.7.2.15 | TREPR_RS13565 | -
Propionyladenylate:CoA propionyltransferase | CoA + Propionyladenylate -> AMP + H+ + Propionyl-CoA | cytosol | 6.2.1.1, 6.2.1.17 | TREPR_RS10720 and TREPR_RS00560 | -

Subsystem: Propanoate metabolism